One subsystem of akk_GCF_023516715.1 (Zhangjyfree/fast-mic-manuscript), a genome-scale metabolic model of an organism or community that the file does not name: 4 reactions and 1 gene.

reaction | equation | compartment | EC | gene rule | PMID
ATP:5-hydroxymethyldeoxycytidylate phosphotransferase | ADP + 2'-Deoxy-5-hydroxymethylcytidine-5'-diphosphate ⇌ H+ + ATP + 5-Hydroxymethyldeoxycytidylate | cytosol | 2.7.4.12, 2.7.4.13, 2.7.4.9 | NZ_JAMGSI010000001_1_952 | -
ATP:(d)GMP phosphotransferase | H+ + ATP + dGMP ⇌ ADP + dGDP | cytosol | 2.7.4.12, 2.7.4.13, 2.7.4.9 | NZ_JAMGSI010000001_1_952 | -
ATP:dTMP phosphotransferase | H+ + ATP + dTMP ⇌ ADP + dTDP | cytosol | 2.7.4.12, 2.7.4.13, 2.7.4.9 | NZ_JAMGSI010000001_1_952 | -
ATP:deoxynucleoside-phosphate phosphotransferase | ATP + Deoxynucleoside phosphate ⇌ ADP + Deoxynucleoside diphosphate | cytosol | 2.7.4.12, 2.7.4.13, 2.7.4.9 | NZ_JAMGSI010000001_1_952 | -

Subsystem: purine deoxyribonucleosides salvage